One subsystem of Path2Models BMID000000140860, a genome-scale metabolic model of Myxococcus xanthus (strain DK 1622): 6 reactions.
The model assigns no subsystems; reactions are grouped by the KEGG pathway of their KEGG reaction, so a group may be only a fragment of its pathway. Arrows are two-way because the pipeline did not curate directions.

1. 4,5:9,10-diseco-3-hydroxy-5,9,17-trioxoandrosta-1(10),2-diene-4-oate hydrolase ( (2Z,4Z)-2-hydroxyhexa-2,4-dienoate-forming), EC 3.7.1.17
   H2O + 3-Hydroxy-5,9,17-trioxo-4,5:9,10-disecoandrosta-1(10),2-dien-4-oate <-> H(+) + 2-Hydroxy-cis-hex-2,4-dienoate + 9,17-dioxo-1,2,3,4,10,19-hexanorandrostan-5-oate  (intracellular)
   KEGG R09883

2. 3,4-Dihydroxy-9,10-secoandrosta-1,3,5(10)-triene-9,17-dione:oxygen 4,5-oxidoreductase (decyclizing), EC 1.13.11.25
   H(+) + 3-Hydroxy-5,9,17-trioxo-4,5:9,10-disecoandrosta-1(10),2-dien-4-oate <-> 3,4-dihydroxy-9,10-secoandrosta-1,3,5(10)-triene-9,17-dione + dioxygen  (intracellular)
   KEGG R04597

3. 3-hydroxy-9,10-secoandrosta-1,3,5(10)-triene-9,17-dione,FMNH2:oxygen oxidoreductase, EC 1.14.14.12
   H(+) + H2O + 3,4-dihydroxy-9,10-secoandrosta-1,3,5(10)-triene-9,17-dione + flavin mononucleotide <-> FMNH2 + dioxygen + 3-hydroxy-9,10-secoandrosta-1,3,5(10)-triene-9,17-dione  (intracellular)
   KEGG R09819

4. R09885
   3-hydroxy-9,10-secoandrosta-1,3,5(10)-triene-9,17-dione <-> 9alpha-hydroxyandrosta-1,4-diene-3,17-dione  (intracellular)
   KEGG R09885

5. androsta-1,4-diene-3,17-dione,NADH:oxygen oxidoreductase (9alpha-hydroxylating), EC 1.14.13.142
   H2O + 9alpha-hydroxyandrosta-1,4-diene-3,17-dione + NAD(+) <-> H(+) + NADH(2-) + androsta-1,4-diene-3,17-dione + dioxygen  (intracellular)
   KEGG R09860

6. androstenedione:acceptor Delta1-oxidoreductase, EC 1.3.99.4
   androstenedione + an oxidized electron acceptor <-> AH2 + androsta-1,4-diene-3,17-dione  (intracellular)
   KEGG R09884

Subsystem: Steroid degradation